AGORA2 Escherichia coli KTE59: Cell wall biosynthesis
Organism: Escherichia coli KTE59
39 reactions and 38 genes.

1. R07384
   CMP + 2 H+ + Plasmenylethanolamine <=> 1-Alkenyl-2-acylglycerol + CDP-ethanolamine(1-)  (cytosol)
   Genes: A1SQ_RS20695 or WP_000964131.1

2. Ethanolamine ammonia-lyase, EC 4.3.1.7
   Ethanolamine => Acetaldehyde + Ammonium  (cytosol)
   Genes: A1SQ_RS08960 or (A1SQ_RS08965 or WP_000372316.1) or (A1SQ_RS15565 or WP_000423737.1)

3. Ethanolamine phosphorylase, EC 4.99.1.-
   Ethanolamine + phosphate => (2-Aminoethyl)phosphonate + Hydrogen peroxide  (cytosol)
   Genes: A1SQ_RS03945

4. glucosamine-1-phosphate N-acetyltransferase, EC 2.3.1.157
   Acetyl-CoA + D-Glucosamine 1-phosphate => N-Acetyl-D-glucosamine 1-phosphate + CoA + H+  (cytosol)
   Genes: 1182666.3.4625_5_4.peg

5. glutamine synthetase (uaaAgld), EC 6.3.1.2
   ATP + Ammonium + Undecaprenyl-diphospho-N-acetylmuramoyl-(N-acetylglucosamine)-L-alanyl-D-glutamyl-L-lysyl-D-alanyl-D-alanine => ADP + H+ + phosphate + Undecaprenyl-diphospho-N-acetylmuramoyl-(N-acetylglucosamine)-L-alanyl-D-glutaminyl-L-lysyl-D-alanyl-D-alanine  (cytosol)
   Genes: A1SQ_RS00725

6. 3-hydroxybutyryl-CoA dehydrogenase, EC 1.1.1.157
   3-hydroxyadipyl-CoA + NAD+ => 2 H+ + NADH + 3-Oxoadipyl-CoA  (cytosol)

7. Hexadecanoyl(palmitoyl)-glycerol-3-phosphate O-acyltransferase
   Glycerol 3-phosphate + fa6coa,Iso-C16:0 CoA Isohexadecanoyl-CoA <=> 1-hexadecanoyl-sn-glycerol 3-phosphate + CoA  (cytosol)
   Genes: (A1SQ_RS23490 or WP_001272796.1) or (A1SQ_RS15770 and A1SQ_RS05385)

8. phosphoglucosamine mutase, EC 5.4.2.10
   D-Glucosamine 1-phosphate <=> D-Glucosamine 6-phosphate  (cytosol)
   Genes: 1182666.3.4025_3.peg

9. Stearoyl-glycerol-3-phosphate O-acyltransferase
   Glycerol 3-phosphate + Stearoyl-CoA (n-C18:0CoA) => 1-octadecanoyl-sn-glycerol 3-phosphate + CoA  (cytosol)
   Genes: (WP_001272796.1 or A1SQ_RS23490) or (A1SQ_RS15770 and A1SQ_RS05385)

10. Tetradecanoyl-CoA(myristoyl)-glycerol-3-phosphate O-acyltransferase
   Glycerol 3-phosphate + Tetradecanoyl-CoA (n-C14:0CoA) <=> 1-tetradecanoyl-sn-glycerol 3-phosphate + CoA  (cytosol)
   Genes: (WP_001272796.1 or A1SQ_RS23490) or (A1SQ_RS15770 and A1SQ_RS05385)

11. dTDP-4-amino-4,6-dideoxy-D-glucose transaminase, EC 2.6.1.59
   dTDP-4-dehydro-6-deoxy-alpha-D-glucose(2-) + L-glutamate => 2-Oxoglutarate + dTDP-4-amino-4,6-dideoxy-D-galactose  (cytosol)
   Genes: A1SQ_RS01210

12. dTDP-4-amino-4,6-dideoxy-D-glucose acetyltransferase, EC 2.3.1.210
   Acetyl-CoA + dTDP-4-amino-4,6-dideoxy-D-galactose => CoA + dTDP-4-acetamido-4,6-dideoxy-D-galactose + H+  (cytosol)
   Genes: A1SQ_RS01215

13. DTDP-4-Dehydrorhamnose 3, 5-Epimerase, EC 5.1.3.13
   dTDP-4-dehydro-6-deoxy-alpha-D-glucose(2-) => dTDP-4-dehydro-6-deoxy-L-mannose(2-)  (cytosol)
   Genes: WP_001100791.1 or A1SQ_RS10820

14. myristoyl-lipoteichoic acid synthesis (n=24), linked, N-acetylglucosamine substituted, EC 2.7.8.-
   Myristoyllipoteichoic acid (n=24), linked, unsubstituted + 24 UDP-N-acetyl-alpha-D-glucosamine(2-) <=> 24 H+ + Myristoyllipoteichoic acid (n=24), linked, N-acetyl-D-glucosamine + 24 UDP  (cytosol)
   Genes: A1SQ_RS01245

15. palmitoyl-lipoteichoic acid synthesis (n=24), linked, N-acetylglucosamine substituted, EC 2.7.8.-
   Palmitoyllipoteichoic acid (n=24), linked, unsubstituted + 24 UDP-N-acetyl-alpha-D-glucosamine(2-) <=> 24 H+ + Palmitoyllipoteichoic acid (n=24), linked, N-acetyl-D-glucosamine + 24 UDP  (cytosol)
   Genes: A1SQ_RS01245

16. stearoyl-lipoteichoic acid synthesis (n=24), linked, N-acetylglucosamine substituted, EC 2.7.8.-
   Stearoyllipoteichoic acid (n=24), linked, unsubstituted + 24 UDP-N-acetyl-alpha-D-glucosamine(2-) <=> 24 H+ + Stearoyllipoteichoic acid (n=24), linked, N-acetyl-D-glucosamine + 24 UDP  (cytosol)
   Genes: A1SQ_RS01245

17. anteisopentadecanoyl-lipoteichoic acid synthesis (n=24), linked, N-acetylglucosamine substituted, EC 2.7.8.-
   Anteisopentadecanoyllipoteichoic acid (n=24), linked, unsubstituted + 24 UDP-N-acetyl-alpha-D-glucosamine(2-) <=> Anteisopentadecanoyllipoteichoic acid (n=24), linked, N-acetyl-D-glucosamine + 24 H+ + 24 UDP  (cytosol)
   Genes: A1SQ_RS01245

18. anteisoheptadecanoyl-lipoteichoic acid synthesis (n=24), linked, N-acetylglucosamine substituted, EC 2.7.8.-
   Anteisoheptadecanoyllipoteichoic acid (n=24), linked, unsubstituted + 24 UDP-N-acetyl-alpha-D-glucosamine(2-) <=> Anteisoheptadecanoyllipoteichoic acid (n=24), linked, N-acetyl-D-glucosamine + 24 H+ + 24 UDP  (cytosol)
   Genes: A1SQ_RS01245

19. isotetradecanoyl-lipoteichoic acid synthesis (n=24), linked, N-acetylglucosamine substituted, EC 2.7.8.-
   Isotetradecanoyllipoteichoic acid (n=24), linked, unsubstituted + 24 UDP-N-acetyl-alpha-D-glucosamine(2-) <=> 24 H+ + Isotetradecanoyllipoteichoic acid (n=24), linked, N-acetyl-D-glucosamine + 24 UDP  (cytosol)
   Genes: A1SQ_RS01245

20. isopentadecanoyl-lipoteichoic acid synthesis (n=24), linked, N-acetylglucosamine substituted, EC 2.7.8.-
   Isopentadecanoyllipoteichoic acid (n=24), linked, unsubstituted + 24 UDP-N-acetyl-alpha-D-glucosamine(2-) <=> 24 H+ + Isopentadecanoyllipoteichoic acid (n=24), linked, N-acetyl-D-glucosamine + 24 UDP  (cytosol)
   Genes: A1SQ_RS01245

21. isohexadecanoyl-lipoteichoic acid synthesis (n=24), linked, N-acetylglucosamine substituted, EC 2.7.8.-
   Isohexadecanoyllipoteichoic acid (n=24), linked, unsubstituted + 24 UDP-N-acetyl-alpha-D-glucosamine(2-) <=> 24 H+ + Isohexadecanoyllipoteichoic acid (n=24), linked, N-acetyl-D-glucosamine + 24 UDP  (cytosol)
   Genes: A1SQ_RS01245

22. isoheptadecanoyl-lipoteichoic acid synthesis (n=24), linked, N-acetylglucosamine substituted, EC 2.7.8.-
   Isoheptadecanoyllipoteichoic acid (n=24), linked, unsubstituted + 24 UDP-N-acetyl-alpha-D-glucosamine(2-) <=> 24 H+ + Isoheptadecanoyllipoteichoic acid (n=24), linked, N-acetyl-D-glucosamine + 24 UDP  (cytosol)
   Genes: A1SQ_RS01245

23. UDP-N-acetylenolpyruvoylglucosamine reductase, EC 1.1.1.158
   H+ + NADPH + UDP-N-acetyl-3-O-(1-carboxyvinyl)-D-glucosamine => NADP+ + UDP-N-acetylmuramate  (cytosol)
   Genes: WP_001016654.1 or A1SQ_RS00185

24. UDP-N-acetylmuramoyl-L-alanine synthetase, EC 6.3.2.8
   L-alanine + ATP + UDP-N-acetylmuramate => ADP + H+ + phosphate + UDP-N-acetylmuramoyl-L-alanine  (cytosol)
   Genes: A1SQ_RS20675 or (WP_000030922.1 or WP_000919226.1)

25. UDP-N-acetylmuramoyl-L-alanyl-D-glutamate synthetase, EC 6.3.2.9
   ATP + D-Glutamate + UDP-N-acetylmuramoyl-L-alanine => ADP + H+ + phosphate + UDP-N-acetylmuramoyl-L-alanyl-D-glutamate  (cytosol)
   Genes: A1SQ_RS20690

26. UDP-N-acetylmuramoyl-L-alanyl-D-glutamate:L-lysine ligase
   ATP + L-lysine + UDP-N-acetylmuramoyl-L-alanyl-D-glutamate <=> ADP + H+ + phosphate + UDP-N-acetylmuramoyl-L-alanyl-alpha-D-glutamyl-L-lysine  (cytosol)
   Genes: A1SQ_RS06570 or WP_000192752.1

27. UDP-N-acetylmuramoyl-L-alanyl-D-glutamyl-meso-2,6-diaminopimelate synthetase, EC 6.3.2.13
   meso-2,6-Diaminoheptanedioate + ATP + UDP-N-acetylmuramoyl-L-alanyl-D-glutamate => ADP + H+ + phosphate + UDP-N-acetylmuramoyl-L-alanyl-D-gamma-glutamyl-meso-2,6-diaminopimelate  (cytosol)
   Genes: A1SQ_RS20705

28. UDP-N-acetylmuramoyl-L-alanyl-D-glutamyl-meso-2,6-diaminopimeloyl-D-alanyl-D-alanine synthetase, EC 6.3.2.15
   D-Alanyl-D-alanine + ATP + UDP-N-acetylmuramoyl-L-alanyl-D-gamma-glutamyl-meso-2,6-diaminopimelate => ADP + H+ + phosphate + UDP-N-acetylmuramoyl-L-alanyl-D-glutamyl-meso-2,6-diaminopimeloyl-D-alanyl-D-alanine  (cytosol)

29. phospho-N-acetylmuramoyl-pentapeptide-transferase (meso-2,6-diaminopimelate), EC 2.7.8.13
   Undecaprenyl phosphate + UDP-N-acetylmuramoyl-L-alanyl-D-glutamyl-meso-2,6-diaminopimeloyl-D-alanyl-D-alanine => Undecaprenyl-diphospho-N-acetylmuramoyl-L-alanyl-D-glutamyl-meso-2,6-diaminopimeloyl-D-alanyl-D-alanine + UMP  (cytosol)
   Genes: WP_000964131.1 or A1SQ_RS20695

30. UDP-N-acetylglucosamine-N-acetylmuramyl-(pentapeptide)pyrophosphoryl-undecaprenol N-acetylglucosamine transferase, EC 2.4.1.227
   UDP-N-acetyl-alpha-D-glucosamine(2-) + Undecaprenyl-diphospho-N-acetylmuramoyl-L-alanyl-D-glutamyl-meso-2,6-diaminopimeloyl-D-alanyl-D-alanine => H+ + Undecaprenyl-diphospho-N-acetylmuramoyl-(N-acetylglucosamine)-L-ala-D-glu-meso-2,6-diaminopimeloyl-D-ala-D-ala + UDP  (cytosol)
   Genes: WP_000016562.1 or A1SQ_RS20680

31. glutamine synthetase (uaagmda), EC 6.3.1.2
   ATP + Ammonium + Undecaprenyl-diphospho-N-acetylmuramoyl-(N-acetylglucosamine)-L-ala-D-glu-meso-2,6-diaminopimeloyl-D-ala-D-ala => ADP + H+ + phosphate + Undecaprenyl-diphospho-N-acetylmuramoyl-(N-acetylglucosamine)-L-alanyl-D-glutaminyl-meso-2,6-diaminopimeloyl-D-alanyl-D-alanine  (cytosol)
   Genes: A1SQ_RS00725

32. Peptidoglycan subunit synthesis
   Peptidoglycan polymer (n-1 subunits) + H+ + Undecaprenyl-diphospho-N-acetylmuramoyl-(N-acetylglucosamine)-L-ala-D-glu-meso-2,6-diaminopimeloyl-D-ala-D-ala => Peptidoglycan polymer (n subunits) + CO2 + Undecaprenyl diphosphate  (cytosol)
   Genes: A1SQ_RS03835 or A1SQ_RS20375

33. undecaprenyl-diphosphatase, EC 3.6.1.27
   H2O + Undecaprenyl diphosphate => H+ + phosphate + Undecaprenyl phosphate  (cytosol)
   Genes: A1SQ_RS05395 or WP_001305111.1 or WP_000892317.1

34. UDP-N-acetylglucosamine:undecaprenylphosphate N-acetylglucosamine -1-phosphate transferase, EC 2.7.8.33
   UDP-N-acetyl-alpha-D-glucosamine(2-) + Undecaprenyl phosphate => UMP + Undecaprenyl diphospho N-acetyl-glucosamine  (cytosol)
   Genes: A1SQ_RS01245

35. phospho-N-acetylmuramoyl-pentapeptide-transferase (gamma-glutamate), EC 2.7.8.13
   UDP-N-acetylmuramoyl-L-alanyl-gamma-D-glutamyl-L-lysyl-D-alanyl-D-alanine + Undecaprenyl phosphate => Undecaprenyl-diphospho-N-acetylmuramoyl-L-alanyl-gamma-D-glutamyl-L-lysyl-D-alanyl-D-alanine + UMP  (cytosol)
   Genes: WP_000964131.1 or A1SQ_RS20695

36. UDP-N-acetylglucosamine-N-acetylmuramyl-(pentapeptide)pyrophosphoryl-undecaprenol N-acetylglucosamine transferase, EC 2.4.1.227
   Undecaprenyl-diphospho-N-acetylmuramoyl-L-alanyl-gamma-D-glutamyl-L-lysyl-D-alanyl-D-alanine + UDP-N-acetyl-alpha-D-glucosamine(2-) => H+ + Undecaprenyl-diphospho-N-acetylmuramoyl-(N-acetylglucosamine)-L-alanyl-gamma-D-glutamyl-L-lysyl-D-alanyl-D-alanine + UDP  (cytosol)
   Genes: A1SQ_RS20680 or WP_000016562.1

37. glutamine synthetase (uaaGgla), EC 6.3.1.2
   ATP + Ammonium + Undecaprenyl-diphospho-N-acetylmuramoyl-(N-acetylglucosamine)-L-alanyl-gamma-D-glutamyl-L-lysyl-D-alanyl-D-alanine => ADP + H+ + phosphate + Undecaprenyl-diphospho-N-acetylmuramoyl-(N-acetylglucosamine)-L-alanyl-D-isoglutaminyl-L-lysyl-D-alanyl-D-alanine  (cytosol)
   Genes: A1SQ_RS00725

38. Undecaprenyl diphosphate synthase, EC 2.5.1.31
   Farnesyl diphosphate + 8 Isopentenyl diphosphate => 8 Diphosphate + Undecaprenyl diphosphate  (cytosol)
   Genes: A1SQ_RS20260

39. URFGTT, EC 2.1.1.-
   2-Octaprenyl-6-methoxy-1,4-benzoquinone + S-Adenosyl-L-methionine => 2-Octaprenyl-3-methyl-6-methoxy-1,4-benzoquinone + S-Adenosyl-L-homocysteine + H+  (cytosol)
   Genes: 1182666.3.4877_13.peg

Genes: A1SQ_RS01245, A1SQ_RS06570, WP_000192752.1, A1SQ_RS20695, WP_000964131.1, A1SQ_RS08960, A1SQ_RS08965, WP_000372316.1, A1SQ_RS15565, WP_000423737.1, A1SQ_RS03945, 1182666.3.4625_5_4.peg, A1SQ_RS00725, A1SQ_RS23490, WP_001272796.1, A1SQ_RS15770, A1SQ_RS05385, A1SQ_RS03835, A1SQ_RS20375, 1182666.3.4025_3.peg, A1SQ_RS01215, A1SQ_RS01210, WP_001100791.1, A1SQ_RS10820, A1SQ_RS20705, A1SQ_RS20680, WP_000016562.1, A1SQ_RS20690, A1SQ_RS20675, WP_000030922.1, WP_000919226.1, WP_001016654.1, A1SQ_RS00185, A1SQ_RS05395, WP_001305111.1, WP_000892317.1, A1SQ_RS20260, 1182666.3.4877_13.peg